One subsystem of 946235.3 (emmamglass/ProbioticsAndWomensHealth), a genome-scale metabolic model of Oceanobacillus massiliensis str. N'diop: 25 reactions and 29 genes.
The model file names no subsystems; reactions are grouped by the subsystem or pathway that their identifiers have in BiGG, VMH, KEGG or MetaCyc, so a group may be only a fragment of its pathway.
Gene identifiers with a prefix, such as rbar:AWN76_000305, appear to be sequence matches in KEGG and can belong to other species.

1. chitobiose N-acetylglucosaminohydrolase, EC 3.2.1.52
   Chitobiose + H2O <=> 2 N-Acetyl-beta-D-glucosamine  (cytosol)
   Genes: rbar:AWN76_000305 or hhd:HBHAL_2473 or rmr:Rmar_0925 or ocn:CUC15_14455

2. Protein-N(pai)-phosphohistidine:sugar N(pai)-phosphotransferase, EC 2.7.1.69
   N-Acetyl-beta-D-glucosamine + Protein N-pros-phosphohistidine <=> N-Acetyl-D-glucosamine 6-phosphate + Protein histidine  (cytosol)
   Genes: ntr:B0W44_10320

3. N-Acetyl-D-glucosamine-6-phosphate amidohydrolase, EC 3.5.1.25
   N-Acetyl-D-glucosamine 6-phosphate + H2O <=> Acetate + D-Glucosamine phosphate  (cytosol)
   Genes: tto:Thethe_02290 or barb:AOA66_1495 or vhl:BME96_13510

4. Phosphoglucosamine Mutase, EC 5.4.2.10
   D-Glucosamine phosphate <=> D-Glucosamine1-phosphate  (cytosol)
   Genes: vir:X953_01270

5. Glucosamine-1-Phosphate N-Acetyltransferase, EC 2.3.1.157
   Acetyl-CoA + D-Glucosamine1-phosphate => CoA + H+ + N-Acetyl-D-glucosamine1-phosphate  (cytosol)
   Genes: ocn:CUC15_00290

6. Udp-N-Acetylglucosamine Diphosphorylase, EC 2.7.7.23
   N-Acetyl-D-glucosamine1-phosphate + UTP <=> PPi + UDP-N-acetylglucosamine  (cytosol)
   Genes: ocn:CUC15_00290

7. UDP-N-acetyl-D-glucosamine:NAD+ 6-oxidoreductase, EC 1.1.1.136
   H2O + 2 NAD + UDP-N-acetylglucosamine <=> UDP-N-acetyl-D-glucosaminouronate + 2 NADH + 3 H+  (cytosol)
   Genes: leu:Leucomu_01725

8. Phosphoenolpyruvate:Udp-N-Acetyl-D-Glucosamine 1-Carboxyvinyl-Transferase, EC 2.5.1.7
   UDP-N-acetylglucosamine + Phosphoenolpyruvate => UDP-N-acetylglucosamine enolpyruvate + Phosphate  (cytosol)
   Genes: nsn:EXE58_17550 or oih:OB2972 or oih:OB3003

9. UDP-N-acetylmuramate:NADP+ oxidoreductase, EC 1.1.1.158, 1.3.1.98
   NADP + UDP-MurNAc <=> NADPH + H+ + UDP-N-acetylglucosamine enolpyruvate  (cytosol)
   Genes: ocn:CUC15_02790

10. UDP-N-acetylmuramate:NADP+ oxidoreductase, EC 1.1.1.158, 1.3.1.98
   UDP-MurNAc + NAD <=> NADH + H+ + UDP-N-acetylglucosamine enolpyruvate  (cytosol)
   Genes: ocn:CUC15_02790

11. Udp-N-Acetylglucosamine Hydro-Lyase (Inverting; Udp-2-Acetamido-2,6-Dideoxy-Beta-L-Arabino-Hexos-4-Ulose-Forming), EC 4.2.1.115
   UDP-N-acetylglucosamine => UDP-2-acetamido-2,6-dideoxy-beta-L-arabino-4-hexulose + H2O  (cytosol)
   Genes: gah:GAH_01467

12. UDP-N-acetyl-D-glucosamine 2-epimerase, EC 5.1.3.14
   UDP-N-acetylglucosamine <=> UDP-N-acetyl-D-mannosamine  (cytosol)
   Genes: gka:GK3126 or vil:CFK37_07845

13. D-Glucosamine-6-Phosphate Aminohydrolase (Ketol Isomerizing), EC 3.5.99.6
   H2O + D-Glucosamine phosphate <=> NH3 + 6-O-phosphonato-beta-D-fructofuranose  (cytosol)
   Genes: vne:CFK40_06655

14. Atp:D-Glucosamine 6-Phosphotransferase, EC 2.7.1.1, 2.7.1.8
   GLUM + ATP <=> ADP + H+ + D-Glucosamine phosphate  (cytosol)
   Genes: rad:CO657_32615

15. N-Acetylmuramate 6-Phosphate Hydro-Lyase (N-Acetyl-D-Glucosamine 6-Phosphate Forming), EC 4.2.1.126
   2-acetamido-3-O-[(1R)-1-carboxylatoethyl]-2-deoxy-6-O-phosphonato-beta-D-glucopyranose + H2O <=> D-Lactate + N-Acetyl-D-glucosamine 6-phosphate  (cytosol)
   Genes: vir:X953_14430

16. N-Acetyl-D-glucosamine 6-phosphate 2-epimerase, EC 5.1.3.9
   N-Acetyl-D-glucosamine 6-phosphate <=> N-Acetylmannosamine 6-phosphate  (cytosol)
   Genes: ocn:CUC15_17060

17. Phosphoenolpyruvate:N-Acetyl-D-Mannosamine-6-Phosphate C-(1-Carboxyvinyl)Transferase (Phosphate-Hydrolysing, 2-Carboxy-2-Oxoethyl-Forming), EC 2.5.1.56, 2.5.1.57
   H2O + Phosphoenolpyruvate + N-Acetylmannosamine 6-phosphate => N-Acetylneuraminate 9-phosphate + Phosphate  (cytosol)
   Genes: srq:SR187_6425

18. CDP-4-dehydro-3,6-dideoxy-D-glucose:NAD+ 3-oxydoreductase, EC 1.17.1.1
   CDP-4-dehydro-3,6-dideoxy-D-glucose + H2O + NAD <=> CDP-4-dehydro-6-deoxy-D-glucose + NADH + H+  (cytosol)
   Genes: adn:Alide_3615 or lfe:LAF_1034

19. CDP-4-dehydro-3,6-dideoxy-D-glucose:NADP+ 3-oxydoreductase, EC 1.17.1.1
   H2O + NADP + CDP-4-dehydro-3,6-dideoxy-D-glucose <=> NADPH + H+ + CDP-4-dehydro-6-deoxy-D-glucose  (cytosol)
   Genes: adn:Alide_3615 or lfe:LAF_1034

20. 2,3-diacetamido-2,3-dideoxy-alpha-D-glucuronate 2-epimerase, EC 5.1.3.23
   UDP-2,3-diacetamido-2,3-dideoxy-alpha-D-glucuronate <=> UDP-2,3-diacetamido-2,3-dideoxy-alpha-D-mannuronate  (cytosol)
   Genes: vne:CFK40_05105

21. RXN-1223, EC 3.13.1.1
   UDP-glucose + Sulfite <=> UDP-6-sulfoquinovose + H2O  (cytosol)
   Genes: pof:GS400_10000

22. Ctp:N-Glycoloylneuraminate Cytidylyltransferase, EC 2.7.7.43
   NeuNGc + CTP => CMP-NeuNGc + PPi + H+  (cytosol)
   Genes: ptt:VY86_07615

23. phosphoenolpyruvate:N-acetyl-D-mannosamine C-(1-carboxyvinyl)transferase (phosphate-hydrolysing, 2-carboxy-2-oxoethyl-forming), EC 2.5.1.56
   N-Acetyl-D-mannosamine + H2O + Phosphoenolpyruvate => Phosphate + 5-acetamido-3,5-dideoxy-D-glycero-beta-D-galacto-non-2-ulopyranosonate  (cytosol)
   Genes: srq:SR187_6425

24. CTP:N-acetylneuraminate cytidylyltransferase, EC 2.7.7.43
   5-acetamido-3,5-dideoxy-D-glycero-beta-D-galacto-non-2-ulopyranosonate + CTP => CMP-N-acetylneuraminate + PPi + H+  (cytosol)
   Genes: ptt:VY86_07615

25. rxn07474, EC 2.6.1.87, 2.6.1.92
   UDP-L-Ara4O + L-Glutamate <=> UDP-L-Ara4N + 2-Oxoglutarate  (cytosol)
   Genes: hpak:JT17_03390

Genes: vir:X953_01270, leu:Leucomu_01725, rbar:AWN76_000305, hhd:HBHAL_2473, rmr:Rmar_0925, ocn:CUC15_14455, vne:CFK40_06655, adn:Alide_3615, lfe:LAF_1034, vne:CFK40_05105, nsn:EXE58_17550, oih:OB2972, oih:OB3003, pof:GS400_10000, tto:Thethe_02290, barb:AOA66_1495, vhl:BME96_13510, vir:X953_14430, ntr:B0W44_10320, gah:GAH_01467, ptt:VY86_07615, ocn:CUC15_00290, ocn:CUC15_17060, gka:GK3126, vil:CFK37_07845, rad:CO657_32615, srq:SR187_6425, hpak:JT17_03390, ocn:CUC15_02790

Subsystem: Amino sugar and nucleotide sugar metabolism